One subsystem of Gut microbiome atlas model msp_0215, a genome-scale metabolic model of Dialister sp. Marseille-P5638 & CAG:357 (metagenomic species pangenome msp_0215): 9 reactions.
The model file names no subsystems; reactions are grouped by the subsystem or pathway that their identifiers have in BiGG, VMH, KEGG or MetaCyc, so a group may be only a fragment of its pathway.

- ATP + Toxopyrimidine => ADP + 4-Amino-5-phosphomethyl-2-methylpyrimidine in the cytosol. ATP:4-amino-5-hydroxymethyl-2-methylpyrimidine 5-phosphotransferase (EC 2.7.1.49), no gene assigned.
- ATP + 4-Amino-5-phosphomethyl-2-methylpyrimidine <=> ADP + 4-Amino-2-methyl-5-diphosphomethylpyrimidine in the cytosol. ATP:4-amino-2-methyl-5-phosphomethylpyrimidine phosphotransferase (EC 2.7.4.7), no gene assigned.
- H+ + 4-Methyl-5--2-phosphoethyl-thiazole + 4-Amino-2-methyl-5-diphosphomethylpyrimidine <=> PPi + Thiamine phosphate in the cytosol. 2-Methyl-4-amino-5-hydroxymethylpyrimidine-diphosphate:4-methyl-5- (EC 2.5.1.3), no gene assigned.
- ATP + Thiamine phosphate <=> ADP + TPP in the cytosol. ATP:thiamin-phosphate phosphotransferase (EC 2.7.4.16), no gene assigned.
- H2O + TPP => Phosphate + H+ + Thiamine phosphate in the cytosol. Thiamin diphosphate phosphohydrolase (EC 3.6.1.15), no gene assigned.
- H2O + Thiamine phosphate => Phosphate + H+ + Thiamin in the cytosol. thiamin phosphatase, extracellular (EC 3.1.3.-, 3.1.3.2), no gene assigned.
- ATP + Thiamin => AMP + TPP in the cytosol. ATP:thiamin pyrophosphotransferase (EC 2.7.6.2), no gene assigned.
- ATP + TPP <=> ADP + Thiamin triphosphate in the cytosol. ATP:thiamin pyrophosphotransferase (EC 2.7.4.15, 2.7.6.2), no gene assigned.
- ATP + 4-Methyl-5--2-hydroxyethyl-thiazole => ADP + 4-Methyl-5--2-phosphoethyl-thiazole in the cytosol. ATP:4-methyl-5-(2-hydroxyethyl)-thiazole 2-phosphotransferase (EC 2.7.1.50), no gene assigned.

Subsystem: Thiamine metabolism